One subsystem of mbry_add_from_modelseed_5 (xinlia/BuildGEM), a genome-scale metabolic model of Methylocystis bryophila: 5 reactions.
The model file names no subsystems; reactions are grouped by the subsystem or pathway that their identifiers have in BiGG, VMH, KEGG or MetaCyc, so a group may be only a fragment of its pathway.

1. RXN-5341, EC 3.2.1.21
   Linamarin + H2O -> Acetone cyanhydrin + beta-D-Glucose  (cytosol)

2. RXN-9674, EC 3.2.1.21
   Lotaustralin + H2O -> (2R)-2-Hydroxy-2-methylbutanenitrile + beta-D-Glucose  (cytosol)

3. RXN-9588, EC 3.2.1.-
   Dhurrin + H2O -> (S)-4-Hydroxymandelonitrile + beta-D-Glucose  (cytosol)

4. (R)-Prunasin beta-D-glucohydrolase, EC 3.2.1.118
   (R)-Prunasin + H2O -> D-Glucose + Mandelonitrile  (cytosol)

5. amygdalin beta-glucosidase, EC 3.2.1.117
   D-Glucose + (R)-Prunasin -> (R)-Amygdalin + H2O  (cytosol)

Subsystem: Cyanoamino acid metabolism